Pathway: Sulfur cycle - Nitrospira sp. KM1
KEGG pathway nif01320
Organism: Nitrospira sp. KM1 (Prokaryotes > Bacteria > Nitrospirota > Nitrospira)
Projected from a reference pathway through KEGG orthologs, so not all of it need apply to this organism.
Only part of this genome's gene assignments is listed here.
Class: Pathway map

Assimilatory sulfate reduction, sulfate => H2S (module M00176, complete in this genome)
1. Sulfate => Adenylyl sulfate. ATP + Sulfate <=> Diphosphate + Adenylyl sulfate (R00529, EC 2.7.7.4). Catalysed by bifunctional enzyme CysN/CysC: cysNC (W02_26900); sulfate adenylyltransferase subunit 2: cysD (W02_26890).
2. Adenylyl sulfate => 3'-Phosphoadenylyl sulfate. ATP + Adenylyl sulfate <=> ADP + 3'-Phosphoadenylyl sulfate (R00509, EC 2.7.1.25). Catalysed by adenylylsulfate kinase: cysC (W02_42980); bifunctional enzyme CysN/CysC: cysNC.
3. 3'-Phosphoadenylyl sulfate => Sulfite. Thioredoxin + 3'-Phosphoadenylyl sulfate <=> Thioredoxin disulfide + Sulfite + Adenosine 3',5'-bisphosphate (R02021, EC 1.8.4.8). Catalysed by phosphoadenosine phosphosulfate reductase: cysH (W02_26870).
4. Sulfite => Hydrogen sulfide. Hydrogen sulfide + 6 Oxidized ferredoxin + 3 H2O <=> Sulfite + 6 Reduced ferredoxin + 6 H+ (R00859, EC 1.8.7.1). Catalysed by sulfite reductase (ferredoxin): W02_26860.

Further reactions
* Hydrogen sulfide => L-Cysteine. O-Acetyl-L-serine + Hydrogen sulfide <=> L-Cysteine + Acetate (R00897, EC 2.5.1.47). Catalysed by cysteine synthase: W02_01420, cysK (W02_04270), cysK (W02_40880).

Modules complete in this genome
* Cysteine biosynthesis, serine => cysteine (M00021)
* Assimilatory sulfate reduction, sulfate => H2S (M00176)
